model (cnapy-org/CNApy-projects), a genome-scale metabolic model of Escherichia coli str. K-12 substr. MG1655: subsystems with one or two reactions
The model file names no subsystems; reactions are grouped by the subsystem or pathway that their identifiers have in BiGG, VMH, KEGG or MetaCyc, so a group may be only a fragment of its pathway.

Biomass and maintenance functions
- ATP + H2O → ADP + H+ + Phosphate in the cytosol. ATP maintenance requirement (EC 3.6.1.5, 3.6.3.34, 3.6.3.20, 3.6.3.53, 3.6.3.8, 3.6.3.32, 3.6.4.12, 3.6.3.48, 3.6.3.40, 3.6.3.9, 3.6.3.23, 3.6.3.22, 3.6.3.54, 3.6.3.1, 3.6.1.8, 3.6.3.29, 3.6.3.17, 3.6.3.50, 3.6.3.39, 3.6.3.19, 3.6.3.4, 3.6.3.35, 3.6.3.16, 3.6.4.4, 3.6.3.37, 3.6.4.8, 3.6.3.31, 3.6.3.6, 3.6.4.5, 3.6.3.52, 3.6.3.2, 3.6.3.14, 3.6.3.51, 3.6.3.25, 3.6.3.38, 3.6.3.33, 3.6.3.43, 3.6.4.10, 3.6.4.13, 3.6.3.3, 3.6.3.10, 3.6.3.24, 3.6.3.44, 3.6.3.15, 3.6.3.5, 3.6.1.3, 3.6.1.15, 3.6.4.2, 3.6.4.3, 3.6.3.42, 3.6.3.11, 3.6.3.28, 3.6.3.30, 3.6.4.1, 3.6.4.11, 3.6.3.47, 3.6.4.6, 3.6.3.36, 3.6.3.21, 3.6.3.12, 3.6.3.18, 3.6.3.26, 3.6.3.27, 3.6.3.7, 3.6.4.9, 3.6.4.7, 3.6.3.46, 3.6.3.41, 3.6.3.49), no gene assigned.
- 1.496 3-Phospho-D-glycerate + 3.7478 Acetyl-CoA + 59.81 ATP + 0.361 D-Erythrose 4-phosphate + 0.0709 D-Fructose 6-phosphate + 0.129 Glyceraldehyde 3-phosphate + 0.205 D-Glucose 6-phosphate + 0.2557 L-Glutamine + 4.9414 L-Glutamate + 59.81 H2O + 3.547 Nicotinamide adenine dinucleotide + 13.0279 Nicotinamide adenine dinucleotide phosphate - reduced + 1.7867 Oxaloacetate + 0.5191 Phosphoenolpyruvate + 2.8328 Pyruvate + 0.8977 Alpha-D-Ribose 5-phosphate → 59.81 ADP + 4.1182 2-Oxoglutarate + 3.7478 Coenzyme A + 59.81 H+ + 3.547 Nicotinamide adenine dinucleotide - reduced + 13.0279 Nicotinamide adenine dinucleotide phosphate + 59.81 Phosphate in the cytosol. Biomass Objective Function with GAM, no gene assigned.

Nucleotide Salvage Pathway
- AMP + ATP → 2 ADP in the cytosol. Adenylate kinase (EC 2.7.4.3), encoded by adk.